A KEGG organism pathway
Organism: Actinoplanes sp. N902-109 (Prokaryotes > Bacteria > Actinomycetota > Actinoplanes)
Derived from the reference map by orthology, which does not show that the pathway is active here.

[Reaction sequence 1]
(1) D-Fructose 6-phosphate => D-Glucosamine 6-phosphate. L-Glutamine + D-Fructose 6-phosphate <=> L-Glutamate + D-Glucosamine 6-phosphate (R00768, EC 2.6.1.16). Catalysed by glutamine---fructose-6-phosphate transaminase (isomerizing): glmS (L083_0984), L083_7219.
(2) D-Glucosamine 6-phosphate <=> alpha-D-Glucosamine 1-phosphate. alpha-D-Glucosamine 1-phosphate <=> D-Glucosamine 6-phosphate (R02060, EC 5.4.2.10). Catalysed by phosphoglucosamine mutase: glmM (L083_0982).
(3) alpha-D-Glucosamine 1-phosphate => N-Acetyl-alpha-D-glucosamine 1-phosphate. Acetyl-CoA + alpha-D-Glucosamine 1-phosphate <=> CoA + N-Acetyl-alpha-D-glucosamine 1-phosphate (R05332, EC 2.3.1.157). Catalysed by bifunctional UDP-N-acetylglucosamine pyrophosphorylase / glucosamine-1-phosphate N-acetyltransferase: glmU (L083_7546).
(4) N-Acetyl-alpha-D-glucosamine 1-phosphate => UDP-N-acetyl-alpha-D-glucosamine. UTP + N-Acetyl-alpha-D-glucosamine 1-phosphate <=> Diphosphate + UDP-N-acetyl-alpha-D-glucosamine (R00416, EC 2.7.7.23). Catalysed by bifunctional UDP-N-acetylglucosamine pyrophosphorylase / glucosamine-1-phosphate N-acetyltransferase: glmU.
(5) UDP-N-acetyl-alpha-D-glucosamine => UDP-N-acetyl-3-(1-carboxyvinyl)-D-glucosamine. Phosphoenolpyruvate + UDP-N-acetyl-alpha-D-glucosamine <=> UDP-N-acetyl-3-(1-carboxyvinyl)-D-glucosamine + Orthophosphate (R00660, EC 2.5.1.7). Catalysed by UDP-N-acetylglucosamine 1-carboxyvinyltransferase: L083_1882, murA (L083_7054).
(6) UDP-N-acetyl-3-(1-carboxyvinyl)-D-glucosamine => UDP-N-acetylmuramate. UDP-N-acetylmuramate + NAD+ <=> UDP-N-acetyl-3-(1-carboxyvinyl)-D-glucosamine + NADH + H+ (R03191, EC 1.3.1.98). Catalysed by UDP-N-acetylmuramate dehydrogenase: murB (L083_7734). Alternatively: UDP-N-acetylmuramate + NADP+ <=> UDP-N-acetyl-3-(1-carboxyvinyl)-D-glucosamine + NADPH + H+ (R03192, EC 1.3.1.98). Catalysed by UDP-N-acetylmuramate dehydrogenase: murB.

[Reaction sequence 2]
(1) alpha-D-Glucose => alpha-D-Glucose 6-phosphate. ATP + alpha-D-Glucose <=> ADP + alpha-D-Glucose 6-phosphate (R01786, EC 2.7.1.2). Catalysed by glucokinase: L083_1920, L083_7801, glcK (L083_4933). Alternatively: Polyphosphate + alpha-D-Glucose <=> Polyphosphate + alpha-D-Glucose 6-phosphate (R02189, EC 2.7.1.63). Catalysed by polyphosphate glucokinase: ppgK (L083_5201), L083_6616.
(2) alpha-D-Glucose 6-phosphate <=> D-Glucose 1-phosphate. D-Glucose 1-phosphate <=> alpha-D-Glucose 6-phosphate (R00959, EC 5.4.2.2). Catalysed by phosphoglucomutase: pgmA (L083_3824).
(3) D-Glucose 1-phosphate <=> UDP-glucose. UTP + D-Glucose 1-phosphate <=> Diphosphate + UDP-glucose (R00289, EC 2.7.7.9). Catalysed by UTP--glucose-1-phosphate uridylyltransferase: gtaB (L083_7586).

[Reaction sequence 3]
(1) D-Fructose 6-phosphate <=> D-Mannose 6-phosphate. D-Mannose 6-phosphate <=> D-Fructose 6-phosphate (R00772, EC 5.3.1.8). Catalysed by mannose-6-phosphate isomerase: mpi (L083_1170); glucose/mannose-6-phosphate isomerase: L083_1168.
(2) D-Mannose 6-phosphate <=> D-Mannose 1-phosphate (R01818, EC 5.4.2.8). Catalysed by phosphomannomutase: manB (L083_1166), pmmB (L083_7499).
(3) D-Mannose 1-phosphate <=> GDP-mannose. GTP + D-Mannose 1-phosphate <=> Diphosphate + GDP-mannose (R00885, EC 2.7.7.13). Catalysed by mannose-1-phosphate guanylyltransferase: L083_1906; mannose-1-phosphate guanylyltransferase: manC (L083_1148).

[Reaction sequence 4]
(1) alpha-D-Galactose => alpha-D-Galactose 1-phosphate. ATP + alpha-D-Galactose <=> ADP + alpha-D-Galactose 1-phosphate (R01092, EC 2.7.1.6). Catalysed by galactokinase: galK (L083_7536).
(2) alpha-D-Galactose 1-phosphate <=> UDP-alpha-D-galactose. UDP-glucose + alpha-D-Galactose 1-phosphate <=> D-Glucose 1-phosphate + UDP-alpha-D-galactose (R00955, EC 2.7.7.12). Catalysed by UDPglucose--hexose-1-phosphate uridylyltransferase: galT (L083_1057).

[Further reactions]
* UDP-glucose => UDP-glucuronate. UDP-glucose + H2O + 2 NAD+ <=> UDP-glucuronate + 2 NADH + 2 H+ (R00286, EC 1.1.1.22). Catalysed by UDPglucose 6-dehydrogenase: L083_1139, udgA (L083_5251), ugd (L083_5498), L083_7340.
* UDP-glucose <=> UDP-alpha-D-galactose (R00291, EC 5.1.3.2). Catalysed by UDP-glucose 4-epimerase: L083_0300, L083_2811, L083_7534, L083_7655, L083_4840.
* UDP-N-acetyl-alpha-D-glucosamine <=> UDP-N-acetyl-D-mannosamine (R00420, EC 5.1.3.14). Catalysed by UDP-N-acetylglucosamine 2-epimerase (non-hydrolysing): L083_7994.
* Chitin => N-Acetyl-D-glucosamine. Chitin + H2O <=> N-Acetyl-D-glucosamine + Chitin (R01206, EC 3.2.1.14). Catalysed by chitinase: chiC (L083_1809), L083_0685, chiD (L083_1938), L083_4788, L083_7167, chiB (L083_7168), L083_7184.
* N-Acetyl-D-glucosamine 6-phosphate => D-Glucosamine 6-phosphate. N-Acetyl-D-glucosamine 6-phosphate + H2O <=> D-Glucosamine 6-phosphate + Acetate (R02059, EC 3.5.1.25). Catalysed by N-acetylglucosamine-6-phosphate deacetylase: L083_7803.
* Chitosan => D-Glucosaminide. Chitosan + H2O <=> D-Glucosaminide + Chitosan (R02833, EC 3.2.1.132). Catalysed by chitosanase: L083_7833, csn2 (L083_7237).
* Chitin => Chitobiose. Chitin + H2O <=> Chitobiose + Chitin (R02334, EC 3.2.1.14). Catalysed by chitinase: chiC, L083_0685, chiD, L083_4788, L083_7167, chiB, L083_7184.
* Chitobiose => N-Acetyl-D-glucosamine. Chitobiose + H2O <=> 2 N-Acetyl-D-glucosamine (R00022, EC 3.2.1.52). Catalysed by beta-N-acetylhexosaminidase: nagA (L083_1755), L083_6099, L083_7020, L083_6554; hexosaminidase: L083_1360, L083_2751, nahA (L083_7917), L083_4909.
* alpha-D-Glucose 6-phosphate <=> beta-D-Fructose 6-phosphate (R02740, EC 5.3.1.9). Catalysed by glucose-6-phosphate isomerase: pgi (L083_4812); glucose/mannose-6-phosphate isomerase: L083_1168.
* alpha-D-Glucose 6-phosphate <=> D-Fructose 6-phosphate (R13199, EC 5.3.1.9). Catalysed by glucose-6-phosphate isomerase: pgi; glucose/mannose-6-phosphate isomerase: L083_1168.
* D-Glucose 1-phosphate <=> ADP-glucose. ATP + D-Glucose 1-phosphate <=> Diphosphate + ADP-glucose (R00948, EC 2.7.7.27). Catalysed by glucose-1-phosphate adenylyltransferase: glgC (L083_4039).
* Arabinan => L-Arabinose. Arabinan + H2O <=> Arabinan + L-Arabinose (R01762, EC 3.2.1.55). Catalysed by alpha-L-arabinofuranosidase: abfA (L083_5859); arabinoxylan arabinofuranohydrolase: L083_5606; non-reducing end alpha-L-arabinofuranosidase: L083_3530, L083_1314, L083_5665, L083_2614, L083_2950.
* D-Fructose => D-Fructose 6-phosphate. ATP + D-Fructose <=> ADP + D-Fructose 6-phosphate (R00760, EC 2.7.1.4). Catalysed by fructokinase: frk2 (L083_2231).

[Other genes on the map]
* L083_5294: UDP-glucose/GDP-mannose dehydrogenase [K02472; EC 1.1.1.336]
* L083_6884: nucleotide sugar dehydrogenase [K13015; EC 1.1.1.136]
* wbpA (L083_7314): UDP-glucose/GDP-mannose dehydrogenase [K13015; EC 1.1.1.136]
* L083_1494: oxidoreductase domain protein [K13020; EC 1.1.1.335]
* L083_6344: putative oxidoreductase [K13020; EC 1.1.1.335]
* L083_0617: apramycin biosynthetic oxidoreductase 2 [K15894; EC 4.2.1.115]
* L083_0049: NAD-dependent epimerase/dehydratase [K12454; EC 5.1.3.10]

The pathway described above: Amino sugar and nucleotide sugar metabolism - Actinoplanes sp. N902-109
KEGG pathway actn00520
Class: Metabolism > Glycan biosynthesis and metabolism

[Modules complete in this genome]
* UDP-Glc biosynthesis, Glc => UDP-Glc (M00549)
* UDP-Gal biosynthesis, Gal => UDP-Gal (M00554)
* UDP-GlcNAc biosynthesis, prokaryotes, Fru-6P => UDP-GlcNAc (M00909)
* UDP-MurNAc biosynthesis, Fru-6P => UDP-MurNAc (M00995)
* GDP-Man biosynthesis, Fru-6P => GDP-Man (M01000)
